One subsystem of Reduced_model_CF_ZeLa_P4_Bio146 (LewisLabUCSD/iCHO3K), a genome-scale metabolic model of an organism or community that the file does not name: 59 reactions and 23 genes.

- 2 udpgalactose + core4 g → 2 H+ + 2 udp c9h11n2o12p2 + keratan sulfate ii biosynthesis, precursor 1 in the Golgi apparatus. beta-N-acetylglucosaminylglycopeptide beta-1,4-galactosyltransferase, Golgi, encoded by B4galt5 or B4galt1 or B4galt3 or B4galt2 or B4galt4.
- cmp-n-acetylneuraminate + keratan sulfate ii biosynthesis, precursor 1 → H+ + cmp c9h12n3o8p + keratan sulfate ii boisynthesis, precursor 2 in the Golgi apparatus. beta-galactoside alpha-2,3-sialyltransferase, encoded by St3gal4 or LOC100754088 or St3gal2 or LOC113830741.
- udp-n-acetyl-d-glucosamine + keratan sulfate ii boisynthesis, precursor 2 → H+ + udp c9h11n2o12p2 + keratan sulfate ii biosynthesis, precursor 3 in the Golgi apparatus. N-acetyllactosaminide beta-1,3-N-acetylglucosaminyltransferase, Golgi apparatus, encoded by B3gnt2 or B3gnt4 or B4gat1 or B3gnt7 or B3gntl1 or B3gnt3 or B3gnt8 or B3gnt9.
- udpgalactose + keratan sulfate ii biosynthesis, precursor 3 → H+ + udp c9h11n2o12p2 + keratan sulfate ii biosynthesis, precursor 4 in the Golgi apparatus. beta-N-acetylglucosaminylglycopeptide beta-1,4-galactosyltransferase, Golgi, encoded by B4galt5 or B4galt1 or B4galt3 or B4galt2 or B4galt4.
- udp-n-acetyl-d-glucosamine + keratan sulfate ii biosynthesis, precursor 4 → H+ + udp c9h11n2o12p2 + keratan sulfate ii biosynthesis, precursor 5 in the Golgi apparatus. N-acetyllactosaminide beta-1,3-N-acetylglucosaminyltransferase, Golgi apparatus, encoded by B3gnt2 or B3gnt4 or B4gat1 or B3gnt7 or B3gntl1 or B3gnt3 or B3gnt8 or B3gnt9.
- keratan sulfate ii biosynthesis, precursor 5 + 3'-phosphoadenosine 5'-phosphosulfate; (2r,3s,4r,5r)-5-(6-amino-9h-purin-9-yl)-4-hydroxy-2-({[(sulfonatooxy)phosphinato]oxy}methyl)oxolan-3-yl phosphate → H+ + keratan sulfate ii biosynthesis, precursor 6 + adenosine 3',5'-bismonophosphate in the Golgi apparatus. galactose/N-acetylglucosamine 6-O-sulfotransferase, Golgi apparatus, encoded by Chst2 or Chst4 or Chst6.
- udpgalactose + keratan sulfate ii biosynthesis, precursor 6 → H+ + udp c9h11n2o12p2 + keratan sulfate ii biosynthesis, precursor 7 in the Golgi apparatus. beta-N-acetylglucosaminylglycopeptide beta-1,4-galactosyltransferase, Golgi, encoded by B4galt5 or B4galt1 or B4galt3 or B4galt2 or B4galt4.
- udp-n-acetyl-d-glucosamine + keratan sulfate ii biosynthesis, precursor 7 → H+ + udp c9h11n2o12p2 + keratan sulfate ii biosynthesis, precursor 8 in the Golgi apparatus. N-acetyllactosaminide beta-1,3-N-acetylglucosaminyltransferase, Golgi apparatus, encoded by B3gnt2 or B3gnt4 or B4gat1 or B3gnt7 or B3gntl1 or B3gnt3 or B3gnt8 or B3gnt9.
- keratan sulfate ii biosynthesis, precursor 8 + 3'-phosphoadenosine 5'-phosphosulfate; (2r,3s,4r,5r)-5-(6-amino-9h-purin-9-yl)-4-hydroxy-2-({[(sulfonatooxy)phosphinato]oxy}methyl)oxolan-3-yl phosphate → H+ + keratan sulfate ii biosynthesis, precursor 9 + adenosine 3',5'-bismonophosphate in the Golgi apparatus. galactose/N-acetylglucosamine 6-O-sulfotransferase, Golgi apparatus, encoded by Chst2 or Chst4 or Chst6.
- udpgalactose + keratan sulfate ii biosynthesis, precursor 9 → H+ + udp c9h11n2o12p2 + keratan sulfate ii biosynthesis, precursor 10 in the Golgi apparatus. beta-N-acetylglucosaminylglycopeptide beta-1,4-galactosyltransferase, Golgi, encoded by B4galt5 or B4galt1 or B4galt3 or B4galt2 or B4galt4.
- keratan sulfate ii biosynthesis, precursor 10 + 3'-phosphoadenosine 5'-phosphosulfate; (2r,3s,4r,5r)-5-(6-amino-9h-purin-9-yl)-4-hydroxy-2-({[(sulfonatooxy)phosphinato]oxy}methyl)oxolan-3-yl phosphate → H+ + adenosine 3',5'-bismonophosphate + keratan sulfate ii (core 4-linked) in the Golgi apparatus. galactose/N-acetylglucosamine 6-O-sulfotransferase, Golgi apparatus, encoded by Chst1 or Chst3.
- cmp-n-acetylneuraminate + core2 g → H+ + cmp c9h12n3o8p + keratan sulfate ii biosynthesis, precursor 1 in the Golgi apparatus. beta-galactoside alpha-2,3-sialyltransferase (core 2), encoded by St3gal4 or LOC100754088 or St3gal2 or LOC113830741.
- udpgalactose + keratan sulfate ii biosynthesis, precursor 1 → H+ + udp c9h11n2o12p2 + keratan sulfate ii biosynthesis, precursor 2 in the Golgi apparatus. beta-N-acetylglucosaminylglycopeptide beta-1,4-galactosyltransferase, Golgi, encoded by B4galt5 or B4galt1 or B4galt3 or B4galt2 or B4galt4.
- udp-n-acetyl-d-glucosamine + keratan sulfate ii biosynthesis, precursor 2 → H+ + udp c9h11n2o12p2 + keratan sulfate ii biosynthesis, precursor 3 in the Golgi apparatus. N-acetyllactosaminide beta-1,3-N-acetylglucosaminyltransferase, Golgi apparatus, encoded by B3gnt2 or B3gnt4 or B4gat1 or B3gnt7 or B3gntl1 or B3gnt3 or B3gnt8 or B3gnt9.
- udpgalactose + keratan sulfate ii biosynthesis, precursor 3 → H+ + udp c9h11n2o12p2 + keratan sulfate ii biosynthesis, precursor 4 in the Golgi apparatus. beta-N-acetylglucosaminylglycopeptide beta-1,4-galactosyltransferase, Golgi, encoded by B4galt5 or B4galt1 or B4galt3 or B4galt2 or B4galt4.
- udp-n-acetyl-d-glucosamine + keratan sulfate ii biosynthesis, precursor 4 → H+ + udp c9h11n2o12p2 + keratan sulfate ii biosynthesis, precursor 5 in the Golgi apparatus. N-acetyllactosaminide beta-1,3-N-acetylglucosaminyltransferase, Golgi apparatus, encoded by B3gnt2 or B3gnt4 or B4gat1 or B3gnt7 or B3gntl1 or B3gnt3 or B3gnt8 or B3gnt9.
- keratan sulfate ii biosynthesis, precursor 5 + 3'-phosphoadenosine 5'-phosphosulfate; (2r,3s,4r,5r)-5-(6-amino-9h-purin-9-yl)-4-hydroxy-2-({[(sulfonatooxy)phosphinato]oxy}methyl)oxolan-3-yl phosphate → H+ + keratan sulfate ii biosynthesis, precursor 6 + adenosine 3',5'-bismonophosphate in the Golgi apparatus. galactose/N-acetylglucosamine 6-O-sulfotransferase, Golgi apparatus, encoded by Chst2 or Chst4 or Chst6.
- udpgalactose + keratan sulfate ii biosynthesis, precursor 6 → H+ + udp c9h11n2o12p2 + keratan sulfate ii biosynthesis, precursor 7 in the Golgi apparatus. beta-N-acetylglucosaminylglycopeptide beta-1,4-galactosyltransferase, Golgi, encoded by B4galt5 or B4galt1 or B4galt3 or B4galt2 or B4galt4.
- udp-n-acetyl-d-glucosamine + keratan sulfate ii biosynthesis, precursor 7 → H+ + udp c9h11n2o12p2 + keratan sulfate ii biosynthesis, precursor 8 in the Golgi apparatus. N-acetyllactosaminide beta-1,3-N-acetylglucosaminyltransferase, Golgi apparatus, encoded by B3gnt2 or B3gnt4 or B4gat1 or B3gnt7 or B3gntl1 or B3gnt3 or B3gnt8 or B3gnt9.
- keratan sulfate ii biosynthesis, precursor 8 + 3'-phosphoadenosine 5'-phosphosulfate; (2r,3s,4r,5r)-5-(6-amino-9h-purin-9-yl)-4-hydroxy-2-({[(sulfonatooxy)phosphinato]oxy}methyl)oxolan-3-yl phosphate → H+ + keratan sulfate ii biosynthesis, precursor 9 + adenosine 3',5'-bismonophosphate in the Golgi apparatus. galactose/N-acetylglucosamine 6-O-sulfotransferase, Golgi apparatus, encoded by Chst2 or Chst4 or Chst6.
- udpgalactose + keratan sulfate ii biosynthesis, precursor 9 → H+ + udp c9h11n2o12p2 + keratan sulfate ii biosynthesis, precursor 10 in the Golgi apparatus. beta-N-acetylglucosaminylglycopeptide beta-1,4-galactosyltransferase, Golgi, encoded by B4galt5 or B4galt1 or B4galt3 or B4galt2 or B4galt4.
- keratan sulfate ii biosynthesis, precursor 10 + 3'-phosphoadenosine 5'-phosphosulfate; (2r,3s,4r,5r)-5-(6-amino-9h-purin-9-yl)-4-hydroxy-2-({[(sulfonatooxy)phosphinato]oxy}methyl)oxolan-3-yl phosphate → H+ + adenosine 3',5'-bismonophosphate + keratan sulfate ii (core 2-linked) in the Golgi apparatus. galactose/N-acetylglucosamine 6-O-sulfotransferase, Golgi apparatus, encoded by Chst1 or Chst3.
- cmp-n-acetylneuraminate + {[galactosyl-(1,4)-n-acetyl-glucosaminyl-(1,2)-mannosyl-(1,3)-],[n-acetyl-glucosaminyl-(1,2)-mannosyl-(1,6)-]mannosyl-(1,4)-n-acetyl-glucosaminyl-(1,4)-[fucosyl-(1,6)]-n-acetyl-glucosaminyl}asparagine → H+ + cmp c9h12n3o8p + keratan sulfate i biosynthesis, precursor 1 in the Golgi apparatus. beta-galactoside alpha-2,3-sialyltransferase (complex N-glycan), encoded by St3gal3.
- udp-n-acetyl-d-glucosamine + keratan sulfate i biosynthesis, precursor 1 → H+ + udp c9h11n2o12p2 + keratan sulfate i biosynthesis, precursor 2 in the Golgi apparatus. N-acetyllactosaminide beta-1,3-N-acetylglucosaminyltransferase, Golgi apparatus, encoded by B3gnt2 or B3gnt4 or B4gat1 or B3gnt7 or B3gntl1 or B3gnt3 or B3gnt8 or B3gnt9.
- udpgalactose + keratan sulfate i biosynthesis, precursor 2 → H+ + udp c9h11n2o12p2 + keratan sulfate i biosynthesis, precursor 3 in the Golgi apparatus. beta-N-acetylglucosaminylglycopeptide beta-1,4-galactosyltransferase, Golgi, encoded by B4galt5 or B4galt1 or B4galt3 or B4galt2 or B4galt4.
- udp-n-acetyl-d-glucosamine + keratan sulfate i biosynthesis, precursor 3 → H+ + udp c9h11n2o12p2 + keratan sulfate i biosynthesis, precursor 4 in the Golgi apparatus. N-acetyllactosaminide beta-1,3-N-acetylglucosaminyltransferase, Golgi apparatus, encoded by B3gnt2 or B3gnt4 or B4gat1 or B3gnt7 or B3gntl1 or B3gnt3 or B3gnt8 or B3gnt9.
- keratan sulfate i biosynthesis, precursor 4 + 3'-phosphoadenosine 5'-phosphosulfate; (2r,3s,4r,5r)-5-(6-amino-9h-purin-9-yl)-4-hydroxy-2-({[(sulfonatooxy)phosphinato]oxy}methyl)oxolan-3-yl phosphate → H+ + keratan sulfate i biosynthesis, precursor 5 + adenosine 3',5'-bismonophosphate in the Golgi apparatus. galactose/N-acetylglucosamine 6-O-sulfotransferase, Golgi apparatus, encoded by Chst2 or Chst4 or Chst6.
- udpgalactose + keratan sulfate i biosynthesis, precursor 5 → H+ + udp c9h11n2o12p2 + keratan sulfate i biosynthesis, precursor 6 in the Golgi apparatus. beta-N-acetylglucosaminylglycopeptide beta-1,4-galactosyltransferase, Golgi, encoded by B4galt5 or B4galt1 or B4galt3 or B4galt2 or B4galt4.
- udp-n-acetyl-d-glucosamine + keratan sulfate i biosynthesis, precursor 6 → H+ + udp c9h11n2o12p2 + keratan sulfate i biosynthesis, precursor 7 in the Golgi apparatus. N-acetyllactosaminide beta-1,3-N-acetylglucosaminyltransferase, Golgi apparatus, encoded by B3gnt2 or B3gnt4 or B4gat1 or B3gnt7 or B3gntl1 or B3gnt3 or B3gnt8 or B3gnt9.
- keratan sulfate i biosynthesis, precursor 7 + 3'-phosphoadenosine 5'-phosphosulfate; (2r,3s,4r,5r)-5-(6-amino-9h-purin-9-yl)-4-hydroxy-2-({[(sulfonatooxy)phosphinato]oxy}methyl)oxolan-3-yl phosphate → H+ + keratan sulfate i biosynthesis, precursor 8 + adenosine 3',5'-bismonophosphate in the Golgi apparatus. galactose/N-acetylglucosamine 6-O-sulfotransferase, Golgi apparatus, encoded by Chst2 or Chst4 or Chst6.
- udpgalactose + keratan sulfate i biosynthesis, precursor 8 → H+ + udp c9h11n2o12p2 + keratan sulfate i biosynthesis, precursor 9 in the Golgi apparatus. beta-N-acetylglucosaminylglycopeptide beta-1,4-galactosyltransferase, Golgi, encoded by B4galt5 or B4galt1 or B4galt3 or B4galt2 or B4galt4.
- udp-n-acetyl-d-glucosamine + keratan sulfate i biosynthesis, precursor 9 → H+ + udp c9h11n2o12p2 + keratan sulfate i biosynthesis, precursor 10 in the Golgi apparatus. N-acetyllactosaminide beta-1,3-N-acetylglucosaminyltransferase, Golgi apparatus, encoded by B3gnt2 or B3gnt4 or B4gat1 or B3gnt7 or B3gntl1 or B3gnt3 or B3gnt8 or B3gnt9.
- keratan sulfate i biosynthesis, precursor 10 + 3'-phosphoadenosine 5'-phosphosulfate; (2r,3s,4r,5r)-5-(6-amino-9h-purin-9-yl)-4-hydroxy-2-({[(sulfonatooxy)phosphinato]oxy}methyl)oxolan-3-yl phosphate → H+ + keratan sulfate i biosynthesis, precursor 11 + adenosine 3',5'-bismonophosphate in the Golgi apparatus. galactose/N-acetylglucosamine 6-O-sulfotransferase, Golgi apparatus, encoded by Chst2 or Chst4 or Chst6.
- udpgalactose + keratan sulfate i biosynthesis, precursor 11 → H+ + udp c9h11n2o12p2 + keratan sulfate i biosynthesis, precursor 12 in the Golgi apparatus. beta-N-acetylglucosaminylglycopeptide beta-1,4-galactosyltransferase, Golgi, encoded by B4galt5 or B4galt1 or B4galt3 or B4galt2 or B4galt4.
- udp-n-acetyl-d-glucosamine + keratan sulfate i biosynthesis, precursor 12 → H+ + udp c9h11n2o12p2 + keratan sulfate i biosynthesis, precursor 13 in the Golgi apparatus. N-acetyllactosaminide beta-1,3-N-acetylglucosaminyltransferase, Golgi apparatus, encoded by B3gnt2 or B3gnt4 or B4gat1 or B3gnt7 or B3gntl1 or B3gnt3 or B3gnt8 or B3gnt9.
- keratan sulfate i biosynthesis, precursor 13 + 3'-phosphoadenosine 5'-phosphosulfate; (2r,3s,4r,5r)-5-(6-amino-9h-purin-9-yl)-4-hydroxy-2-({[(sulfonatooxy)phosphinato]oxy}methyl)oxolan-3-yl phosphate → H+ + keratan sulfate i biosynthesis, precursor 14 + adenosine 3',5'-bismonophosphate in the Golgi apparatus. galactose/N-acetylglucosamine 6-O-sulfotransferase, Golgi apparatus, encoded by Chst2 or Chst4 or Chst6.
- udpgalactose + keratan sulfate i biosynthesis, precursor 14 → H+ + udp c9h11n2o12p2 + keratan sulfate i biosynthesis, precursor 15 in the Golgi apparatus. beta-N-acetylglucosaminylglycopeptide beta-1,4-galactosyltransferase, Golgi, encoded by B4galt5 or B4galt1 or B4galt3 or B4galt2 or B4galt4.
- udp-n-acetyl-d-glucosamine + keratan sulfate i biosynthesis, precursor 15 → H+ + udp c9h11n2o12p2 + keratan sulfate i biosynthesis, precursor 16 in the Golgi apparatus. N-acetyllactosaminide beta-1,3-N-acetylglucosaminyltransferase, Golgi apparatus, encoded by B3gnt2 or B3gnt4 or B4gat1 or B3gnt7 or B3gntl1 or B3gnt3 or B3gnt8 or B3gnt9.
- keratan sulfate i biosynthesis, precursor 16 + 3'-phosphoadenosine 5'-phosphosulfate; (2r,3s,4r,5r)-5-(6-amino-9h-purin-9-yl)-4-hydroxy-2-({[(sulfonatooxy)phosphinato]oxy}methyl)oxolan-3-yl phosphate → H+ + keratan sulfate i biosynthesis, precursor 17 + adenosine 3',5'-bismonophosphate in the Golgi apparatus. galactose/N-acetylglucosamine 6-O-sulfotransferase, Golgi apparatus, encoded by Chst2 or Chst4 or Chst6.
- udpgalactose + keratan sulfate i biosynthesis, precursor 17 → H+ + udp c9h11n2o12p2 + keratan sulfate i biosynthesis, precursor 18 in the Golgi apparatus. beta-N-acetylglucosaminylglycopeptide beta-1,4-galactosyltransferase, Golgi, encoded by B4galt5 or B4galt1 or B4galt3 or B4galt2 or B4galt4.
- udp-n-acetyl-d-glucosamine + keratan sulfate i biosynthesis, precursor 18 → H+ + udp c9h11n2o12p2 + keratan sulfate i biosynthesis, precursor 19 in the Golgi apparatus. N-acetyllactosaminide beta-1,3-N-acetylglucosaminyltransferase, Golgi apparatus, encoded by B3gnt2 or B3gnt4 or B4gat1 or B3gnt7 or B3gntl1 or B3gnt3 or B3gnt8 or B3gnt9.
- keratan sulfate i biosynthesis, precursor 19 + 3'-phosphoadenosine 5'-phosphosulfate; (2r,3s,4r,5r)-5-(6-amino-9h-purin-9-yl)-4-hydroxy-2-({[(sulfonatooxy)phosphinato]oxy}methyl)oxolan-3-yl phosphate → H+ + keratan sulfate i biosynthesis, precursor 20 + adenosine 3',5'-bismonophosphate in the Golgi apparatus. galactose/N-acetylglucosamine 6-O-sulfotransferase, Golgi apparatus, encoded by Chst2 or Chst4 or Chst6.
- udpgalactose + keratan sulfate i biosynthesis, precursor 20 → H+ + udp c9h11n2o12p2 + keratan sulfate i biosynthesis, precursor 21 in the Golgi apparatus. beta-N-acetylglucosaminylglycopeptide beta-1,4-galactosyltransferase, Golgi, encoded by B4galt5 or B4galt1 or B4galt3 or B4galt2 or B4galt4.
- udp-n-acetyl-d-glucosamine + keratan sulfate i biosynthesis, precursor 21 → H+ + udp c9h11n2o12p2 + keratan sulfate i biosynthesis, precursor 22 in the Golgi apparatus. N-acetyllactosaminide beta-1,3-N-acetylglucosaminyltransferase, Golgi apparatus, encoded by B3gnt2 or B3gnt4 or B4gat1 or B3gnt7 or B3gntl1 or B3gnt3 or B3gnt8 or B3gnt9.
- keratan sulfate i biosynthesis, precursor 22 + 3'-phosphoadenosine 5'-phosphosulfate; (2r,3s,4r,5r)-5-(6-amino-9h-purin-9-yl)-4-hydroxy-2-({[(sulfonatooxy)phosphinato]oxy}methyl)oxolan-3-yl phosphate → H+ + keratan sulfate i biosynthesis, precursor 23 + adenosine 3',5'-bismonophosphate in the Golgi apparatus. galactose/N-acetylglucosamine 6-O-sulfotransferase, Golgi apparatus, encoded by Chst2 or Chst4 or Chst6.
- udpgalactose + keratan sulfate i biosynthesis, precursor 23 → H+ + udp c9h11n2o12p2 + keratan sulfate i biosynthesis, precursor 24 in the Golgi apparatus. beta-N-acetylglucosaminylglycopeptide beta-1,4-galactosyltransferase, Golgi, encoded by B4galt5 or B4galt1 or B4galt3 or B4galt2 or B4galt4.
- udp-n-acetyl-d-glucosamine + keratan sulfate i biosynthesis, precursor 24 → H+ + udp c9h11n2o12p2 + keratan sulfate i biosynthesis, precursor 25 in the Golgi apparatus. N-acetyllactosaminide beta-1,3-N-acetylglucosaminyltransferase, Golgi apparatus, encoded by B3gnt2 or B3gnt4 or B4gat1 or B3gnt7 or B3gntl1 or B3gnt3 or B3gnt8 or B3gnt9.
- keratan sulfate i biosynthesis, precursor 25 + 3'-phosphoadenosine 5'-phosphosulfate; (2r,3s,4r,5r)-5-(6-amino-9h-purin-9-yl)-4-hydroxy-2-({[(sulfonatooxy)phosphinato]oxy}methyl)oxolan-3-yl phosphate → H+ + keratan sulfate i biosynthesis, precursor 26 + adenosine 3',5'-bismonophosphate in the Golgi apparatus. galactose/N-acetylglucosamine 6-O-sulfotransferase, Golgi apparatus, encoded by Chst2 or Chst4 or Chst6.
- udpgalactose + keratan sulfate i biosynthesis, precursor 26 → H+ + udp c9h11n2o12p2 + keratan sulfate i biosynthesis, precursor 27 in the Golgi apparatus. beta-N-acetylglucosaminylglycopeptide beta-1,4-galactosyltransferase, Golgi, encoded by B4galt5 or B4galt1 or B4galt3 or B4galt2 or B4galt4.
- udp-n-acetyl-d-glucosamine + keratan sulfate i biosynthesis, precursor 27 → H+ + udp c9h11n2o12p2 + keratan sulfate i biosynthesis, precursor 28 in the Golgi apparatus. N-acetyllactosaminide beta-1,3-N-acetylglucosaminyltransferase, Golgi apparatus, encoded by B3gnt2 or B3gnt4 or B4gat1 or B3gnt7 or B3gntl1 or B3gnt3 or B3gnt8 or B3gnt9.
- keratan sulfate i biosynthesis, precursor 28 + 3'-phosphoadenosine 5'-phosphosulfate; (2r,3s,4r,5r)-5-(6-amino-9h-purin-9-yl)-4-hydroxy-2-({[(sulfonatooxy)phosphinato]oxy}methyl)oxolan-3-yl phosphate → H+ + keratan sulfate i biosynthesis, precursor 29 + adenosine 3',5'-bismonophosphate in the Golgi apparatus. galactose/N-acetylglucosamine 6-O-sulfotransferase, Golgi apparatus, encoded by Chst2 or Chst4 or Chst6.
- udpgalactose + keratan sulfate i biosynthesis, precursor 29 → H+ + udp c9h11n2o12p2 + keratan sulfate i biosynthesis, precursor 30 in the Golgi apparatus. beta-N-acetylglucosaminylglycopeptide beta-1,4-galactosyltransferase, Golgi, encoded by B4galt5 or B4galt1 or B4galt3 or B4galt2 or B4galt4.
- udp-n-acetyl-d-glucosamine + keratan sulfate i biosynthesis, precursor 30 → H+ + udp c9h11n2o12p2 + keratan sulfate i biosynthesis, precursor 31 in the Golgi apparatus. N-acetyllactosaminide beta-1,3-N-acetylglucosaminyltransferase, Golgi apparatus, encoded by B3gnt2 or B3gnt4 or B4gat1 or B3gnt7 or B3gntl1 or B3gnt3 or B3gnt8 or B3gnt9.
- keratan sulfate i biosynthesis, precursor 31 + 3'-phosphoadenosine 5'-phosphosulfate; (2r,3s,4r,5r)-5-(6-amino-9h-purin-9-yl)-4-hydroxy-2-({[(sulfonatooxy)phosphinato]oxy}methyl)oxolan-3-yl phosphate → H+ + keratan sulfate i biosynthesis, precursor 32 + adenosine 3',5'-bismonophosphate in the Golgi apparatus. galactose/N-acetylglucosamine 6-O-sulfotransferase, Golgi apparatus, encoded by Chst2 or Chst4 or Chst6.
- udpgalactose + keratan sulfate i biosynthesis, precursor 32 → H+ + udp c9h11n2o12p2 + keratan sulfate i biosynthesis, precursor 33 in the Golgi apparatus. beta-N-acetylglucosaminylglycopeptide beta-1,4-galactosyltransferase, Golgi, encoded by B4galt5 or B4galt1 or B4galt3 or B4galt2 or B4galt4.
- udp-n-acetyl-d-glucosamine + keratan sulfate i biosynthesis, precursor 33 → H+ + udp c9h11n2o12p2 + keratan sulfate i biosynthesis, precursor 34 in the Golgi apparatus. N-acetyllactosaminide beta-1,3-N-acetylglucosaminyltransferase, Golgi apparatus, encoded by B3gnt2 or B3gnt4 or B4gat1 or B3gnt7 or B3gntl1 or B3gnt3 or B3gnt8 or B3gnt9.
- keratan sulfate i biosynthesis, precursor 34 + 3'-phosphoadenosine 5'-phosphosulfate; (2r,3s,4r,5r)-5-(6-amino-9h-purin-9-yl)-4-hydroxy-2-({[(sulfonatooxy)phosphinato]oxy}methyl)oxolan-3-yl phosphate → H+ + keratan sulfate i biosynthesis, precursor 35 + adenosine 3',5'-bismonophosphate in the Golgi apparatus. galactose/N-acetylglucosamine 6-O-sulfotransferase, Golgi apparatus, encoded by Chst2 or Chst4 or Chst6.
- udpgalactose + keratan sulfate i biosynthesis, precursor 35 → H+ + udp c9h11n2o12p2 + keratan sulfate i biosynthesis, precursor 36 in the Golgi apparatus. beta-N-acetylglucosaminylglycopeptide beta-1,4-galactosyltransferase, Golgi, encoded by B4galt5 or B4galt1 or B4galt3 or B4galt2 or B4galt4.
- keratan sulfate i biosynthesis, precursor 36 + 3'-phosphoadenosine 5'-phosphosulfate; (2r,3s,4r,5r)-5-(6-amino-9h-purin-9-yl)-4-hydroxy-2-({[(sulfonatooxy)phosphinato]oxy}methyl)oxolan-3-yl phosphate → H+ + adenosine 3',5'-bismonophosphate + keratan sulfate i in the Golgi apparatus. galactose/N-acetylglucosamine 6-O-sulfotransferase, Golgi apparatus, encoded by Chst1 or Chst3.

Subsystem: KERATAN SULFATE SYNTHESIS